filtered-Reactions.tbl (DriesClose/Validation-PaRMMoSaHN): seleno-amino acid detoxification and volatilization I
Organism: an organism or community that the file does not name
4 reactions and 3 genes.

1. L-methionine methanethiol-lyase (deaminating;2-oxobutanoate-forming), EC 4.4.1.11
   H2O + L-Methionine -> NH3 + MTTL + 2-Oxobutyrate  (cytosol)
   Genes: MAHDIM_00730 or MAHDIM_04655 or MAHDIM_11165
   KEGG R00654; MetaNetX MNXR101474

2. Selenomethionine methanethiol-lyase (deaminating), EC 4.4.1.1, 4.2.1.15
   H2O + Selenomethionine <-> NH3 + 2-Oxobutyrate + Methaneselenol  (cytosol)
   Genes: MAHDIM_00730 or MAHDIM_04655 or MAHDIM_11165
   KEGG R04770; MetaNetX MNXR109104

3. L-methionine methanethiol-lyase, EC 4.4.1.11
   L-Methionine <-> MTTL + 2-Aminobut-2-enoate  (cytosol)
   Genes: MAHDIM_00730 or MAHDIM_04655 or MAHDIM_11165
   KEGG R08635; MetaNetX MNXR112155

4. 2-Aminobut-2-enoate aminohydrolase (spontaneous), EC 4.4.1.1, 4.2.1.15
   H2O + 2-Aminobut-2-enoate -> NH3 + 2-Oxobutyrate  (cytosol)
   Genes: MAHDIM_00730 or MAHDIM_04655 or MAHDIM_11165
   KEGG R08637; MetaNetX MNXR112157

Genes: MAHDIM_00730, MAHDIM_04655, MAHDIM_11165